Cardiolipin Biosynthesis CL(i-13:0/i-16:0/a-15:0/18:2(9Z,11Z))[rac] (SMP0443608)

Organism: Homo sapiens
Category: Metabolite Pathway / Metabolic

Summary
Cardiolipin (CL) is an important component of the inner mitochondrial membrane where it constitutes about 20% of the total lipid composition. It is essential for the optimal function of numerous enzymes that are involved in mitochondrial energy metabolism (Wikipedia). Cardiolipin biosynthesis occurs mainly in the mitochondria, but there also exists an alternative synthesis route for CDP-diacylglycerol that takes place in the endoplasmic reticulum. This second route may supplement this pathway. All membrane-localized enzymes are coloured dark green in the image. First, dihydroxyacetone phosphate (or glycerone phosphate) from glycolysis is used by the cytosolic enzyme glycerol-3-phosphate dehydrogenase [NAD(+)] to synthesize sn-glycerol 3-phosphate. Second, the mitochondrial outer membrane enzyme glycerol-3-phosphate acyltransferase esterifies an acyl-group to the sn-1 position of sn-glycerol 3-phosphate to form 1-acyl-sn-glycerol 3-phosphate (lysophosphatidic acid or LPA). Third, the enzyme 1-acyl-sn-glycerol-3-phosphate acyltransferase converts LPA into phosphatidic acid (PA or 1,2-diacyl-sn-glycerol 3-phosphate) by esterifying an acyl-group to the sn-2 position of the glycerol backbone. PA is then transferred to the inner mitochondrial membrane to continue cardiolipin synthesis. Fourth, magnesium-dependent phosphatidate cytidylyltransferase catalyzes the conversion of PA into CDP-diacylglycerol. Fifth, CDP-diacylglycerol--glycerol-3-phosphate 3-phosphatidyltransferase synthesizes phosphatidylglycerophosphate (PGP). Sixth, phosphatidylglycerophosphatase and protein-tyrosine phosphatase dephosphorylates PGP to form phosphatidylglycerol (PG). Last, cardiolipin synthase catalyzes the synthesis of cardiolipin by transferring a phosphatidyl group from a second CDP-diacylglycerol to PG. It requires a divalent metal cation cofactor.

References
PMID 16678169, PMID 21173190, PMID 22409430, PMID 16460752, PMID 24549054, PMID 7772607, PMID 14702039, PMID 17974005